The Consensus Genome-Scale Metabolic Model of Yeast (SysBioChalmers/yeast-GEM): Pyruvate metabolism
Organism: Saccharomyces cerevisiae S288C
24 reactions and 28 genes.

- acetate + ATP + CoA -> acetyl-CoA + AMP + diphosphate in the cytoplasm. acetyl-CoA synthetase (EC 6.2.1.1), encoded by ACS1 or ACS2. PMID 8910545.
- acetyl-CoA + glyoxylate + H2O -> (S)-malate + CoA + H+ in the cytoplasm. malate synthase (EC 2.3.3.9), encoded by DAL7 or MLS1.
- acetate + ATP + CoA -> acetyl-CoA + AMP + diphosphate in the nucleus. acetyl-CoA synthetase nuclear (EC 6.2.1.1), encoded by ACS2. PMID 16857587.
- 2-oxoglutarate + acetyl-CoA + H2O -> CoA + H+ + homocitrate in the nucleus. homocitrate synthase (EC 2.3.3.14), encoded by LYS21 or LYS20. MetaNetX ID curated (PR #220)
- acetaldehyde + H2O + NADP(+) -> acetate + 2 H+ + NADPH in the mitochondrion. aldehyde dehydrogenase (acetylaldehyde, NADP) (EC 1.2.1.5), encoded by ALD5 or ALD4. PMID 15256563.
- acetate + ATP + CoA -> acetyl-CoA + AMP + diphosphate in the mitochondrion. acetyl-CoA synthetase (EC 6.2.1.1), encoded by ACS1.
- acetyl-CoA + H2O -> acetate + CoA + H+ in the mitochondrion. acetyl-CoA hydrolase (EC 3.1.2.1), encoded by ACH1.
- acetate + succinyl-CoA <-> acetyl-CoA + succinate in the mitochondrion. succinyl-CoA:acetate CoA transferase (EC 3.1.2.1), encoded by ACH1. PMID 19298859.
- 2-oxoglutarate + acetyl-CoA + H2O -> CoA + H+ + homocitrate in the mitochondrion. homocitrate synthase (EC 2.3.3.14), encoded by LYS21 or LYS20. MetaNetX ID curated (PR #220)
- (R)-S-lactoylglutathione + H2O -> (R)-lactate + glutathione + H+ in the mitochondrion. hydroxyacylglutathione hydrolase (EC 3.1.2.6), encoded by GLO4.
- (R)-lactate + 2 ferricytochrome c -> 2 ferrocytochrome c + pyruvate in the mitochondrion. (R)-lactate:ferricytochrome-c 2-oxidoreductase (EC 1.1.2.4, 1.1.99.-), encoded by (DLD2 and CYC7) or (DLD2 and CYC1). MetaNetX ID curated (PR #220)
- pyruvate + 2-hydroxyglutarate -> (R)-lactate + 2-oxoglutarate in the mitochondrion. (R)-2-hydroxyglutarate:pyruvate oxidoreductase (EC 1.1.99.40), encoded by DLD2 or DLD3.
- acetyl-CoA + glyoxylate + H2O -> (S)-malate + CoA + H+ in the peroxisome. malate synthase (EC 2.3.3.9), encoded by MLS1. PMID 11846793.
- (S)-malate + NAD -> CO2 + NADH + pyruvate in the mitochondrion. malic enzyme (NAD) (EC 1.1.1.38), encoded by MAE1. PMID 9603875, 15491864, 22851014.
- (S)-malate + NADP(+) -> CO2 + NADPH + pyruvate in the mitochondrion. malic enzyme (NADP) (EC 1.1.1.38), encoded by MAE1. PMID 9603875, 15491864, 22851014.
- (R)-lactate [cytoplasm] + 2 ferricytochrome c [mitochondrion] -> 2 ferrocytochrome c [mitochondrion] + pyruvate [cytoplasm]. (R)-lactate:ferricytochrome-c 2-oxidoreductase (EC 1.1.2.4, 1.1.99.-), encoded by (DLD1 and CYC7) or (DLD1 and CYC1) or (CYC7 and DLD3) or (DLD3 and CYC1). MetaNetX ID curated (PR #220)
- ATP + bicarbonate + pyruvate -> ADP + H+ + oxaloacetate + phosphate in the cytoplasm. pyruvate carboxylase (EC 6.4.1.1), encoded by PYC2 or PYC1.
- H+ + oxaloacetate -> CO2 + pyruvate in the cytoplasm. oxaloacetate carboxy-lyase (pyruvate-forming) (EC 4.1.3.17, 4.1.1.3), encoded by YER010C. added after new annotation (PR #142)
- (S)-lactate [cytoplasm] + 2 ferricytochrome c [mitochondrion] -> 2 ferrocytochrome c [mitochondrion] + pyruvate [cytoplasm]. (S)-lactate:ferricytochrome-c 2-oxidoreductase (EC 1.1.2.3), encoded by (CYC7 and CYB2) or (CYC1 and CYB2). MetaNetX ID curated (PR #220)
- (R)-S-lactoylglutathione + H2O -> (R)-lactate + glutathione + H+ in the cytoplasm. hydroxyacylglutathione hydrolase (EC 3.1.2.6), encoded by GLO2.
- (R)-lactate + H+ <-> H2O + methylglyoxal in the cytoplasm. (R)-lactate hydro-lyase (EC 4.2.1.130), encoded by HSP31 or SNO4 or HSP33 or HSP32. added after new annotation (PR #142)
- H+ + methylglyoxal + NADPH -> (S)-lactaldehyde + NADP(+) in the cytoplasm. L-lactaldehyde:NADP+ 1-oxidoreductase (EC 1.1.1.-, 1.1.1.21, 1.1.1.265, 1.1.1.283), encoded by GRE3 or GRE2. PMID 12722185.
- (S)-lactaldehyde + H2O + NAD -> (S)-lactate + 2 H+ + NADH in the cytoplasm. lactaldehyde dehydrogenase, encoded by GRE2. PMID 3908097.
- glutathione + methylglyoxal -> (R)-S-lactoylglutathione in the cytoplasm. lactoylglutathione lyase (EC 4.4.1.5), encoded by GLO1.

Genes: DLD1, CYC7, CYC1, DLD3, DLD2, CYB2, ACH1, ACS1, ACS2, ALD5, ALD4, LYS21, LYS20, GLO2, GLO4, GRE3, GRE2, GLO1, DAL7, MLS1, MAE1, PYC2, PYC1, YER010C, HSP31, SNO4, HSP33, HSP32